(5Z)-dodecenoate biosynthesis II in an organism or community that the file does not name
Subsystem of B_wexlerae (DriesClose/Validation-PaRMMoSaHN), a genome-scale metabolic model of an organism or community that the file does not name. It holds 62 reactions and 9 genes.

- H+ + NADH + (2E)-Dodecenoyl-[acp] => NAD + Dodecanoyl-ACP in the cytosol. Dodecanoyl-[acyl-carrier protein]:malonyl-CoA C-acyltransferase(decarboxylating, oxoacyl- and enoyl-reducing) (EC 1.3.1.9), encoded by KMAKEL_01520 or KMAKEL_20850.
- H+ + Dodecanoyl-ACP + Malonyl-acyl-carrierprotein- => CO2 + 3-oxotetradecanoyl-acp + ACP in the cytosol. dodecanoyl-[acyl-carrier-protein]:malonyl-[acyl-carrier-protein] C-acyltransferase (decarboxylating) (EC 2.3.1.179, 2.3.1.41), encoded by KMAKEL_15480 or KMAKEL_19550 or KMAKEL_19555 or KMAKEL_20850.
- NADP + HMA <=> H+ + NADPH + 3-oxotetradecanoyl-acp in the cytosol. (3R)-3-Hydroxytetradecanoyl-[acyl-carrier-protein]:NADP+ oxidoreductase (EC 1.1.1.100), encoded by KMAKEL_15475 or KMAKEL_20850 or KMAKEL_20910.
- (R)-3-Hydroxybutanoyl-[acyl-carrier protein] => H2O + But-2-enoyl-[acyl-carrier protein] in the cytosol. (3R)-3-Hydroxybutanoyl-[acyl-carrier-protein] hydro-lyase (EC 4.2.1.59, 4.2.1.58, 4.2.1.60, 4.2.1.61), encoded by KMAKEL_15490.
- H+ + NADH + But-2-enoyl-[acyl-carrier protein] => NAD + Butyryl-ACP in the cytosol. Butyryl-[acyl-carrier protein]:malonyl-CoA C-acyltransferase(decarboxylating, oxoacyl- and enoyl-reducing) (EC 1.3.1.9), encoded by KMAKEL_01520 or KMAKEL_20850.
- H+ + Butyryl-ACP + Malonyl-acyl-carrierprotein- => CO2 + 3-Oxohexanoyl-[acp] + ACP in the cytosol. butyryl-[acyl-carrier protein]:malonyl-[acyl-carrier-protein] C-acyltransferase (decarboxylating) (EC 2.3.1.179, 2.3.1.41), encoded by KMAKEL_15480 or KMAKEL_19550 or KMAKEL_19555 or KMAKEL_20850.
- NADP + D-3-Hydroxyhexanoyl-[acp] <=> H+ + NADPH + 3-Oxohexanoyl-[acp] in the cytosol. (3R)-3-Hydroxyhexanoyl-[acyl-carrier-protein]:NADP+ oxidoreductase (EC 1.1.1.100), encoded by KMAKEL_15475 or KMAKEL_20850 or KMAKEL_20910.
- (R)-3-Hydroxyacyl-[acyl-carrier protein] <=> H2O + But-2-enoyl-[acyl-carrier protein] in the cytosol. 3-hydroxyacyl-[acyl-carrier-protein] dehydratase (n-C4:0) (EC 4.2.1.59, 4.2.1.58, 4.2.1.60, 4.2.1.61), encoded by KMAKEL_15490.
- D-3-Hydroxyhexanoyl-[acp] <=> H2O + (2E)-Hexenoyl-[acp] in the cytosol. (3R)-3-Hydroxybutanoyl-[acyl-carrier-protein] hydro-lyase (EC 2.3.1.86), encoded by KMAKEL_15490 or KMAKEL_20850.
- H+ + NADH + (2E)-Hexenoyl-[acp] => NAD + Hexanoyl-ACP in the cytosol. Hexanoyl-[acyl-carrier protein]:malonyl-CoA C-acyltransferase(decarboxylating, oxoacyl- and enoyl-reducing) (EC 1.3.1.9), encoded by KMAKEL_01520 or KMAKEL_20850.
- H+ + Hexanoyl-ACP + Malonyl-acyl-carrierprotein- => CO2 + 3-oxooctanoyl-acp + ACP in the cytosol. hexanoyl-[acyl-carrier protein]:malonyl-[acyl-carrier-protein] C-acyltransferase (decarboxylating) (EC 2.3.1.179, 2.3.1.41), encoded by KMAKEL_15480 or KMAKEL_19550 or KMAKEL_19555 or KMAKEL_20850.
- NADP + (R)-3-Hydroxyoctanoyl-[acyl-carrier protein] <=> H+ + NADPH + 3-oxooctanoyl-acp in the cytosol. (3R)-3-Hydroxyoctanoyl-[acyl-carrier-protein]:NADP+ oxidoreductase (EC 1.1.1.100), encoded by KMAKEL_15475 or KMAKEL_20850 or KMAKEL_20910.
- R-3-hydroxypalmitoyl-acyl-carrierprotein- <=> H2O + (2E)-Hexadecenoyl-[acp] in the cytosol. (3R)-3-Hydroxypalmitoyl-[acyl-carrier-protein] hydro-lyase (EC 2.3.1.86), encoded by KMAKEL_15490 or KMAKEL_20850.
- H+ + NADH + (2E)-Hexadecenoyl-[acp] => NAD + hexadecanoyl-acp in the cytosol. Hexadecanoyl-[acyl-carrier protein]:malonyl-CoA C-acyltransferase(decarboxylating, oxoacyl- and enoyl-reducing) (EC 1.3.1.9), encoded by KMAKEL_01520 or KMAKEL_20850.
- H+ + NADH + (2E)-Hexadecenoyl-[acp] => NAD + Palmitoyl-ACP in the cytosol. trans hexadecenoyl-[acp] reductase (EC 1.3.1.9), encoded by KMAKEL_01520.
- H+ + Malonyl-acyl-carrierprotein- + Palmitoyl-ACP => CO2 + ACP + 3-Oxooctadecanoyl-[acyl-carrier protein] in the cytosol. 3-oxoacyl-[acyl-carrier-protein] synthase (n-C18:0) (EC 2.3.1.179, 2.3.1.41), encoded by KMAKEL_15480 or KMAKEL_19550 or KMAKEL_19555.
- H+ + NADPH + 3-Oxooctadecanoyl-[acyl-carrier protein] <=> NADP + R-3-Hydroxyoctadecanoyl-acyl-carrierprotein- in the cytosol. 3-oxoacyl-[acyl-carrier-protein] reductase (n-C18:0) (EC 1.1.1.100), encoded by KMAKEL_15475 or KMAKEL_20910.
- R-3-Hydroxyoctadecanoyl-acyl-carrierprotein- => H2O + trans-octadec-2-enoyl-[acyl-carrier protein] in the cytosol. 3-hydroxyacyl-[acyl-carrier-protein] dehydratase (n-C18:0) (EC 4.2.1.59, 4.2.1.58, 4.2.1.60, 4.2.1.61), encoded by KMAKEL_15490.
- (R)-3-Hydroxyoctanoyl-[acyl-carrier protein] => H2O + (2E)-Octenoyl-[acp] in the cytosol. (3R)-3-Hydroxybutanoyl-[acyl-carrier-protein] hydro-lyase (EC 2.3.1.86), encoded by KMAKEL_15490 or KMAKEL_20850.
- H+ + NADH + (2E)-Octenoyl-[acp] => NAD + Octanoyl-ACP in the cytosol. Octanoyl-[acyl-carrier protein]:malonyl-CoA C-acyltransferase(decarboxylating, oxoacyl- and enoyl-reducing) (EC 1.3.1.9), encoded by KMAKEL_01520 or KMAKEL_20850.
- H+ + Octanoyl-ACP + Malonyl-acyl-carrierprotein- => CO2 + 3-oxodecanoyl-acp + ACP in the cytosol. Octanoyl-[acyl-carrier protein]:malonyl-[acyl-carrier-protein] C-acyltransferase (decarboxylating) (EC 2.3.1.179, 2.3.1.41), encoded by KMAKEL_15480 or KMAKEL_19550 or KMAKEL_19555 or KMAKEL_20850.
- H+ + NADPH + 3-oxodecanoyl-acp => NADP + (R)-3-Hydroxydecanoyl-[acyl-carrier protein] in the cytosol. (3R)-3-Hydroxydecanoyl-[acyl-carrier-protein]:NADP+ oxidoreductase (EC 1.1.1.100), encoded by KMAKEL_15475 or KMAKEL_20850 or KMAKEL_20910.
- (R)-3-Hydroxydecanoyl-[acyl-carrier protein] <=> H2O + (2E)-Decenoyl-[acp] in the cytosol. (3R)-3-Hydroxybutanoyl-[acyl-carrier-protein] hydro-lyase (EC 2.3.1.86), encoded by KMAKEL_15490 or KMAKEL_20850.
- H+ + NADH + (2E)-Decenoyl-[acp] => NAD + Decanoyl-ACP in the cytosol. Decanoyl-[acyl-carrier protein]:malonyl-CoA C-acyltransferase(decarboxylating, oxoacyl- and enoyl-reducing) (EC 1.3.1.9), encoded by KMAKEL_01520 or KMAKEL_20850.
- H+ + Decanoyl-ACP + Malonyl-acyl-carrierprotein- => CO2 + 3-oxododecanoyl-acp + ACP in the cytosol. Decanoyl-[acyl-carrier protein]:malonyl-[acyl-carrier-protein] C-acyltransferase (decarboxylating) (EC 2.3.1.179, 2.3.1.41), encoded by KMAKEL_15480 or KMAKEL_19550 or KMAKEL_19555 or KMAKEL_20850.
- NADP + D-3-Hydroxydodecanoyl-[acp] <=> H+ + NADPH + 3-oxododecanoyl-acp in the cytosol. (3R)-3-Hydroxydodecanoyl-[acyl-carrier-protein]:NADP+ oxidoreductase (EC 1.1.1.100), encoded by KMAKEL_15475 or KMAKEL_20850 or KMAKEL_20910.
- HMA <=> H2O + (2E)-Tetradecenoyl-[acp] in the cytosol. (3R)-3-Hydroxypalmitoyl-[acyl-carrier-protein] hydro-lyase (EC 2.3.1.86), encoded by KMAKEL_15490 or KMAKEL_20850.
- H+ + NADH + (2E)-Tetradecenoyl-[acp] => NAD + Myristoyl-ACP in the cytosol. Tetradecanoyl-[acyl-carrier protein]:malonyl-CoA C-acyltransferase(decarboxylating, oxoacyl- and enoyl-reducing) (EC 1.3.1.9), encoded by KMAKEL_01520 or KMAKEL_20850.
- H+ + Myristoyl-ACP + Malonyl-acyl-carrierprotein- => CO2 + 3-oxohexadecanoyl-acp + ACP in the cytosol. Tetradecanoyl-[acyl-carrier protein]:malonyl-[acyl-carrier-protein] C-acyltransferase (decarboxylating) (EC 2.3.1.179, 2.3.1.41), encoded by KMAKEL_15480 or KMAKEL_19550 or KMAKEL_19555 or KMAKEL_20850.
- NADP + R-3-hydroxypalmitoyl-acyl-carrierprotein- <=> H+ + NADPH + 3-oxohexadecanoyl-acp in the cytosol. (3R)-3-Hydroxypalmitoyl-[acyl-carrier-protein]:NADP+ oxidoreductase (EC 1.1.1.100), encoded by KMAKEL_15475 or KMAKEL_20850 or KMAKEL_20910.
- NADP + (R)-3-Hydroxybutanoyl-[acyl-carrier protein] <=> H+ + NADPH + Acetoacetyl-ACP in the cytosol. (3R)-3-Hydroxybutanoyl-[acyl-carrier protein]:NADP+ oxidoreductase (EC 1.1.1.100), encoded by KMAKEL_15475 or KMAKEL_20850 or KMAKEL_20910.
- H+ + NADH + trans-2,3-Dehydroacyl-[acyl-carrier protein] => NAD + Acyl-[acyl-carrier protein] in the cytosol. acyl-[acyl-carrier-protein]:NAD+ oxidoreductase (EC 1.3.1.9), encoded by KMAKEL_01520.
- R-3-hydroxypalmitoyl-acyl-carrierprotein- <=> H2O + 2-Hexadecenoyl-[acyl-carrier protein] in the cytosol. (3R)-3-Hydroxypalmitoyl-[acyl-carrier protein] hydro-lyase (EC 4.2.1.59, 4.2.1.58, 4.2.1.60, 4.2.1.61), encoded by KMAKEL_15490.
- H+ + NADH + (2E)-Octadecenoyl-[acp] => NAD + Stearoyl-[acyl-carrier protein] in the cytosol. rxn07579 (EC 1.3.1.9), encoded by KMAKEL_01520.
- H+ + Malonyl-acyl-carrierprotein- + cis-dec-3-enoyl-[acyl-carrier protein] => CO2 + ACP + 3-oxo-cis-dodec-5-enoyl-[acyl-carrier protein] in the cytosol. 3-oxoacyl-[acyl-carrier-protein] synthase (n-C12:1) (EC 2.3.1.179, 2.3.1.41), encoded by KMAKEL_15480 or KMAKEL_19550 or KMAKEL_19555.
- H+ + NADPH + 3-oxo-cis-dodec-5-enoyl-[acyl-carrier protein] <=> NADP + (R)-3-hydroxy-cis-dodec-5-enoyl-[acyl-carrier protein] in the cytosol. 3-oxoacyl-[acyl-carrier-protein] reductase (n-C12:1) (EC 1.1.1.100), encoded by KMAKEL_15475 or KMAKEL_20910.
- (R)-3-hydroxy-cis-dodec-5-enoyl-[acyl-carrier protein] => H2O + trans-3-cis-5-dodecenoyl-[acyl-carrier protein] in the cytosol. 3-hydroxyacyl-[acyl-carrier-protein] dehydratase (n-C12:1) (EC 4.2.1.59, 4.2.1.58, 4.2.1.60, 4.2.1.61), encoded by KMAKEL_15490.
- H+ + NADH + trans-3-cis-5-dodecenoyl-[acyl-carrier protein] <=> NAD + cis-dodec-5-enoyl-[acyl-carrier protein] in the cytosol. enoyl-[acyl-carrier-protein] reductase (NADH) (n-C12:1) (EC 1.3.1.9), encoded by KMAKEL_01520.
- H+ + Malonyl-acyl-carrierprotein- + cis-dodec-5-enoyl-[acyl-carrier protein] => CO2 + ACP + 3-oxo-cis-myristol-7-eoyl-[acyl-carrier protein] in the cytosol. 3-oxoacyl-[acyl-carrier-protein] synthase (n-C14:1) (EC 2.3.1.179, 2.3.1.41), encoded by KMAKEL_15480 or KMAKEL_19550 or KMAKEL_19555.
- H+ + NADPH + 3-oxo-cis-myristol-7-eoyl-[acyl-carrier protein] <=> NADP + (R)-3-hydroxy-cis-myristol-7-eoyl-[acyl-carrier protein] in the cytosol. 3-oxoacyl-[acyl-carrier-protein] reductase (n-C14:1) (EC 1.1.1.100), encoded by KMAKEL_15475 or KMAKEL_20910.
- (R)-3-hydroxy-cis-myristol-7-eoyl-[acyl-carrier protein] => H2O + trans-3-cis-7-myristoleoyl-[acyl-carrier protein] in the cytosol. 3-hydroxyacyl-[acyl-carrier-protein] dehydratase (n-C14:1) (EC 4.2.1.59, 4.2.1.58, 4.2.1.60, 4.2.1.61), encoded by KMAKEL_15490.
- H+ + NADH + trans-3-cis-7-myristoleoyl-[acyl-carrier protein] <=> NAD + Tetradecenoyl-ACP in the cytosol. enoyl-[acyl-carrier-protein] reductase (NADH) (n-C14:1) (EC 1.3.1.9), encoded by KMAKEL_01520.
- H+ + Malonyl-acyl-carrierprotein- + Tetradecenoyl-ACP => CO2 + ACP + 3-oxo-cis-palm-9-eoyl-[acyl-carrier protein] in the cytosol. 3-oxoacyl-[acyl-carrier-protein] synthase (n-C16:1) (EC 2.3.1.179, 2.3.1.41), encoded by KMAKEL_15480 or KMAKEL_19550 or KMAKEL_19555.
- H+ + NADPH + 3-oxo-cis-palm-9-eoyl-[acyl-carrier protein] <=> NADP + (R)-3-hydroxy-cis-palm-9-eoyl-[acyl-carrier protein] in the cytosol. 3-oxoacyl-[acyl-carrier-protein] reductase (n-C16:1) (EC 1.1.1.100), encoded by KMAKEL_15475 or KMAKEL_20910.
- (R)-3-hydroxy-cis-palm-9-eoyl-[acyl-carrier protein] => H2O + trans-3-cis-9-palmitoleoyl-[acyl-carrier protein] in the cytosol. 3-hydroxyacyl-[acyl-carrier-protein] dehydratase (n-C16:1) (EC 4.2.1.59, 4.2.1.58, 4.2.1.60, 4.2.1.61), encoded by KMAKEL_15490.
- H+ + NADH + trans-3-cis-9-palmitoleoyl-[acyl-carrier protein] <=> NAD + Hexadecenoyl-ACP in the cytosol. enoyl-[acyl-carrier-protein] reductase (NADH) (n-C16:1) (EC 1.3.1.9), encoded by KMAKEL_01520.
- H+ + Malonyl-acyl-carrierprotein- + Hexadecenoyl-ACP => CO2 + ACP + 3-oxo-cis-vacc-11-enoyl-[acyl-carrier protein] in the cytosol. 3-oxoacyl-[acyl-carrier-protein] synthase (n-C18:1) (EC 2.3.1.179, 2.3.1.41), encoded by KMAKEL_15480 or KMAKEL_19550 or KMAKEL_19555.
- H+ + NADPH + 3-oxo-cis-vacc-11-enoyl-[acyl-carrier protein] <=> NADP + (R)-3-hydroxy-cis-vacc-11-enoyl-[acyl-carrier protein] in the cytosol. 3-oxoacyl-[acyl-carrier-protein] reductase (n-C18:1) (EC 1.1.1.100), encoded by KMAKEL_15475 or KMAKEL_20910.
- (R)-3-hydroxy-cis-vacc-11-enoyl-[acyl-carrier protein] => H2O + trans-3-cis-11-vacceoyl-[acyl-carrier protein] in the cytosol. 3-hydroxyacyl-[acyl-carrier-protein] dehydratase (n-C18:1) (EC 4.2.1.59, 4.2.1.58, 4.2.1.60, 4.2.1.61), encoded by KMAKEL_15490.
- H+ + NADH + trans-3-cis-11-vacceoyl-[acyl-carrier protein] <=> NAD + Octadecenoyl-ACP in the cytosol. enoyl-[acyl-carrier-protein] reductase (NADH) (n-C18:1) (EC 1.3.1.9), encoded by KMAKEL_01520.
- H+ + O2 + strcoa => H2O2 + (2E)-Octadecenoyl-CoA in the cytosol. acyl-CoA oxidase (octadecanoyl-CoA), peroxisomal (EC 1.3.3.6), encoded by KMAKEL_15255.
- O2 + Palmitoyl-CoA => H2O2 + (2E)-Hexadecenoyl-CoA in the cytosol. acyl-CoA oxidase (hexadecanoyl-CoA), peroxisomal (EC 1.3.3.6), encoded by KMAKEL_15255.
- O2 + Myristoyl-CoA => H2O2 + (2E)-Tetradecenoyl-CoA in the cytosol. acyl-CoA oxidase (EC 1.3.3.6), encoded by KMAKEL_15255.
- O2 + Lauroyl-CoA => H2O2 + (2E)-Dodecenoyl-CoA in the cytosol. acyl-CoA oxidase (dodecanoyl-CoA), peroxisomal (EC 1.3.3.6), encoded by KMAKEL_15255.
- O2 + Decanoyl-CoA => H2O2 + (2E)-Decenoyl-CoA in the cytosol. acyl-CoA oxidase (decanoyl-CoA), peroxisomal (EC 1.3.3.6), encoded by KMAKEL_15255.
- 12 H+ + 8 NADPH + 4 Malonyl-acyl-carrierprotein- + Iso-C6:0 ACP => 4 H2O + 4 CO2 + 8 NADP + 4 ACP + Iso-C14:0 ACP in the cytosol. b-ketoacyl synthetase (Iso-C14:0) (EC 2.3.1.179, 2.3.1.41), encoded by KMAKEL_15480 or KMAKEL_19550 or KMAKEL_19555.
- 12 H+ + 8 NADPH + 4 Malonyl-acyl-carrierprotein- + Iso-C7:0 ACP => 4 H2O + 4 CO2 + 8 NADP + 4 ACP + iso-C15:0 ACP in the cytosol. b-ketoacyl synthetase (Iso-C15:0) (EC 2.3.1.179, 2.3.1.41), encoded by KMAKEL_15480 or KMAKEL_19550 or KMAKEL_19555.
- 15 H+ + 10 NADPH + 5 Malonyl-acyl-carrierprotein- + Fatty Acid (n-C5:0 ACP) => 5 H2O + 5 CO2 + 10 NADP + 5 ACP + pentadecanoyl-ACP (n-C15:0ACP) in the cytosol. b-ketoacyl synthetase (C15:0) (EC 2.3.1.179, 2.3.1.41), encoded by KMAKEL_15480 or KMAKEL_19550 or KMAKEL_19555.
- 15 H+ + 10 NADPH + 5 Malonyl-acyl-carrierprotein- + Iso-C6:0 ACP => 5 H2O + 5 CO2 + 10 NADP + 5 ACP + Iso-C16:0 ACP in the cytosol. b-ketoacyl synthetase (Iso-C16:0) (EC 2.3.1.179, 2.3.1.41), encoded by KMAKEL_15480 or KMAKEL_19550 or KMAKEL_19555.
- 18 H+ + 12 NADPH + 6 Malonyl-acyl-carrierprotein- + Fatty Acid (n-C5:0 ACP) => 6 H2O + 6 CO2 + 12 NADP + 6 ACP + heptadecanoyl-ACP (n-C17:0ACP) in the cytosol. b-ketoacyl synthetase (C17:0) (EC 2.3.1.179, 2.3.1.41), encoded by KMAKEL_15480 or KMAKEL_19550 or KMAKEL_19555.
- H+ + Malonyl-acyl-carrierprotein- => CO2 + Acetyl-ACP in the cytosol. MALONYL-ACPDECARBOX-RXN (EC 2.3.1.179, 2.3.1.41), encoded by KMAKEL_15480 or KMAKEL_19550 or KMAKEL_19555.
- H+ + Malonyl-acyl-carrierprotein- + Acetyl-ACP => CO2 + Acetoacetyl-ACP + ACP in the cytosol. Acyl-[acyl-carrier-protein]:malonyl-[acyl-carrier-protein] C-acyltransferase (decarboxylating) (EC 2.3.1.179, 2.3.1.41), encoded by KMAKEL_15480 or KMAKEL_19550 or KMAKEL_19555 or KMAKEL_20850.

Genes: KMAKEL_01520, KMAKEL_20850, KMAKEL_15490, KMAKEL_15475, KMAKEL_20910, KMAKEL_15480, KMAKEL_19550, KMAKEL_19555, KMAKEL_15255